One subsystem of KBase model GCF_000020725.1, a genome-scale metabolic model of Citrifermentans bemidjiense Bem: 33 reactions and 23 genes.
The model file names no subsystems; reactions are grouped by the subsystem or pathway that their identifiers have in BiGG, VMH, KEGG or MetaCyc, so a group may be only a fragment of its pathway.

1. Uroporphyrinogen I carboxy-lyase, EC 4.1.1.37
   4 H+ + UroporphyrinogenI ⇌ 4 CO2 + CoproporphyrinogenI  (cytosol)
   Genes: GBEM_RS00080

2. S-Adenosyl-L-methionine:precorrin-4 C20-methyltransferase, EC 2.1.1.130
   S-Adenosyl-L-methionine + Precorrin 2 ⇌ S-Adenosyl-homocysteine + H+ + Precorrin 3A  (cytosol)
   Genes: GBEM_RS17685

3. cobalt-precorrin-4 methyltransferase, EC 2.1.1.133
   S-Adenosyl-L-methionine + Cobalt-precorrin 4 ⇌ S-Adenosyl-homocysteine + H+ + Cobalt-precorrin 5  (cytosol)
   Genes: GBEM_RS17680

4. S-adenosyl-L-methionine:precorrin-4 C11 methyltransferase, EC 2.1.1.133
   S-Adenosyl-L-methionine + Precorrin 4 ⇌ S-Adenosyl-homocysteine + H+ + Precorrin 5  (cytosol)
   Genes: GBEM_RS17680

5. S-Adenosyl-L-methionine:precorrin-3B C17-methyltransferase, EC 2.1.1.131
   S-Adenosyl-L-methionine + Precorrin 3B ⇌ S-Adenosyl-homocysteine + 2 H+ + Precorrin 4  (cytosol)
   Genes: GBEM_RS17670

6. precorrin-3B C17-methyltransferase, EC 2.1.1.131
   S-Adenosyl-L-methionine + Cobalt-precorrin 3 ⇌ S-Adenosyl-homocysteine + Cobalt-precorrin 4  (cytosol)
   Genes: GBEM_RS17670

7. ATP:cob(I)yrinic acid-a,c-diamide Cobeta-adenosyltransferase, EC 2.5.1.17
   ATP + H+ + Cob(I)yrinate diamide ⇌ Triphosphate + Adenosyl cobyrinate diamide  (cytosol)
   Genes: GBEM_RS14115 and GBEM_RS13445

8. ATP:cobinamide Cobeta-adenosyltransferase, EC 2.5.1.17
   ATP + H+ + Cobinamide ⇌ Triphosphate + Adenosyl cobinamide  (cytosol)
   Genes: GBEM_RS14115 and GBEM_RS13445

9. Adenosyl cobinamide kinase, EC 2.7.1.156
   ATP + Adenosyl cobinamide ⇌ ADP + H+ + Adenosyl cobinamide phosphate  (cytosol)
   Genes: GBEM_RS19035

10. adenosylcobyric acid:(R)-1-aminopropan-2-yl phosphate ligase, EC 6.3.1.10
   ATP + (R)-1-Aminopropan-2-yl phosphate + Adenosylcobyric acid ⇌ ADP + Phosphate + H+ + Adenosyl cobinamide phosphate  (cytosol)
   Genes: GBEM_RS17665

11. Adenosyl cobinamide phosphate guanyltransferase, EC 2.7.7.62
   GTP + Adenosyl cobinamide phosphate ⇌ PPi + H+ + Adenosylcobinamide-GDP  (cytosol)
   Genes: GBEM_RS19035

12. Adenosylcobalamin 5'-phosphate synthase, EC 2.7.8.26
   alpha-Ribazole + Adenosylcobinamide-GDP ⇌ H+ + GMP + Calomide  (cytosol)
   Genes: GBEM_RS19025

13. rxn04413, EC 2.7.1.156
   GTP + Adenosyl cobinamide ⇌ GDP + H+ + Adenosyl cobinamide phosphate  (cytosol)
   Genes: GBEM_RS19035

14. adenosylcobyric acid:(R)-1-aminopropan-2-ol ligase (ADP-forming), EC 6.3.1.10
   ATP + 1-Aminopropan-2-ol + Adenosylcobyric acid ⇌ ADP + Phosphate + H+ + Adenosyl cobinamide  (cytosol)
   Genes: GBEM_RS17665

15. adenosylcobyric acid synthase (glutamine-hydrolysing), EC 6.3.5.10
   4 H2O + 4 ATP + 4 L-Glutamine + Adenosyl cobyrinate diamide ⇌ 4 ADP + 4 Phosphate + 4 L-Glutamate + 4 H+ + Adenosylcobyric acid  (cytosol)
   Genes: GBEM_RS17670

16. L-Glutamate:tRNA(Glu) ligase (AMP-forming), EC 6.1.1.17, 6.1.1.24
   ATP + L-Glutamate + tRNA-Glu → PPi + AMP + H+ + L-Glutamyl-tRNA-Glu  (cytosol)
   Genes: GBEM_RS11410

17. L-glutamate-semialdehyde: NADP+ oxidoreductase(L-glutamyl-tRNA(Glu)-forming), EC 1.2.1.70
   NADPH + H+ + L-Glutamyl-tRNA-Glu ⇌ NADP + L-Glutamate1-semialdehyde + tRNA-Glu  (cytosol)
   Genes: GBEM_RS02005

18. (S)-4-Amino-5-oxopentanoate 4,5-aminomutase, EC 5.4.3.8
   5-Aminolevulinate ⇌ L-Glutamate1-semialdehyde  (cytosol)
   Genes: GBEM_RS19600

19. 5-aminolevulinate hydro-lyase (adding 5-aminolevulinate and cyclizing; porphobilinogen-forming), EC 4.2.1.24
   2 5-Aminolevulinate → 2 H2O + H+ + Porphobilinogen  (cytosol)
   Genes: GBEM_RS02020

20. porphobilinogen:(4-[2-carboxyethyl]-3-[carboxymethyl]pyrrol-2-yl)methyltransferase (hydrolysing), EC 2.5.1.61, 4.3.1.8
   H2O + 4 Porphobilinogen → 4 NH3 + Hydroxymethylbilane  (cytosol)
   Genes: GBEM_RS02010

21. Hydroxymethylbilane hydro-lyase(cyclizing), EC 4.2.1.75
   Hydroxymethylbilane ⇌ H2O + UroporphyrinogenIII  (cytosol)
   Genes: GBEM_RS02015

22. Uroporphyrinogen-III carboxy-lyase, EC 4.1.1.37
   4 H+ + UroporphyrinogenIII ⇌ 4 CO2 + CoproporphyrinogenIII  (cytosol)
   Genes: GBEM_RS00080

23. Coproporphyrinogen:oxygen oxidoreductase(decarboxylating), EC 1.3.3.3
   O2 + 2 H+ + CoproporphyrinogenIII ⇌ 2 H2O + 2 CO2 + ProtoporphyrinogenIX  (cytosol)
   Genes: GBEM_RS17515

24. Protoporphyrinogen-IX:oxygen oxidoreductase, EC 1.3.3.4
   3 O2 + 2 ProtoporphyrinogenIX ⇌ 6 H2O + 2 Protoporphyrin  (cytosol)
   Genes: GBEM_RS01095

25. protoheme ferro-lyase (protoporphyrin-forming), EC 4.99.1.1
   Protoporphyrin + Fe2+ ⇌ Heme + 2 H+  (cytosol)
   Genes: GBEM_RS00200

26. protoheme IX farnesyltransferase, EC 2.5.1.-
   H2O + Heme + Farnesyldiphosphate ⇌ PPi + H+ + hemeO  (cytosol)
   Genes: GBEM_RS00240

27. L-threonine-O-3-phosphate carboxy-lyase, EC 4.1.1.81
   H+ + L-Threonine phosphate → CO2 + (R)-1-Aminopropan-2-yl phosphate  (cytosol)
   Genes: GBEM_RS17660

28. precorrin-8X methylmutase, EC 5.4.1.2, 5.4.99.60
   2 H+ + Cobalt-precorrin 8 ⇌ Cobyrinate  (cytosol)
   Genes: GBEM_RS17700

29. Nicotinate-nucleotide:dimethylbenzimidazole phospho-D-ribosyltransferase, EC 2.4.2.21
   Nicotinate ribonucleotide + Dimethylbenzimidazole ⇌ H+ + Niacin + alpha-Ribazole 5'-phosphate  (cytosol)
   Genes: GBEM_RS19030

30. alpha-ribazole 5-phosphate phosphatase, EC 3.1.3.73
   H2O + alpha-Ribazole 5'-phosphate → Phosphate + alpha-Ribazole  (cytosol)
   Genes: GBEM_RS19020

31. Precorrin 8X 11,12-methylmutase, EC 5.4.1.2, 5.4.99.61
   3 H+ + Precorrin 8 ⇌ Hydrogenobyrinate  (cytosol)
   Genes: GBEM_RS17700

32. S-Adenosyl-L-methionine:uroporphyrin-III C-methyltransferase, EC 1.3.1.76
   NAD + Precorrin 2 → NADH + 2 H+ + Sirohydrochlorin  (cytosol)

33. S-Adenosyl-L-methionine:uroporphyrin-III C-methyltransferase, EC 4.99.1.4
   Sirohydrochlorin + Fe2+ → 2 H+ + Siroheme  (cytosol)

Genes: GBEM_RS00080, GBEM_RS17680, GBEM_RS17665, GBEM_RS17685, GBEM_RS02010, GBEM_RS02015, GBEM_RS14115, GBEM_RS13445, GBEM_RS11410, GBEM_RS02020, GBEM_RS17660, GBEM_RS19035, GBEM_RS19600, GBEM_RS17670, GBEM_RS17700, GBEM_RS00240, GBEM_RS19020, GBEM_RS17515, GBEM_RS19025, GBEM_RS01095, GBEM_RS19030, GBEM_RS02005, GBEM_RS00200

Subsystem: Porphyrin and chlorophyll metabolism